Methionine Salvage in Aquifex aeolicus VF5
Subsystem of Aquifex aeolicus VF5 SEED model (Fxe/biomodels), a genome-scale metabolic model of Aquifex aeolicus VF5. It holds 5 reactions and 4 genes.

1. 5-Methylthio-5-deoxy-D-ribose-1-phosphate ketol-isomerase, EC 5.3.1.23
   methylthioribose-1-phosphate <-> methylthioribulose-1-phosphate  (cytosol)
   Genes: peg.1463

2. S-Methyl-5-thio-D-ribulose-1-phosphate hydro-lyase, EC 4.2.1.109
   methylthioribulose-1-phosphate -> H2O + 2,3-diketo5-methylthio-1-phosphopentane  (cytosol)
   Genes: peg.1372

3. 2,3-diketo-5-methylthiopentyl-1-phosphate enolase, EC 3.1.3.77
   2,3-diketo5-methylthio-1-phosphopentane -> H+ + 2-Hydroxy-3-keto-5-methylthiopentenyl-1-phosphate  (cytosol)
   Genes: peg.1370

4. 2-hydroxy-3-keto-5-methylthiopentenyl-1-phosphate phophatase, EC 3.1.3.77
   H2O + 2-Hydroxy-3-keto-5-methylthiopentenyl-1-phosphate -> Phosphate + H+ + 1,2-dihydroxy-3-keto-5-methylthiopentene  (cytosol)
   Genes: peg.1370

5. 1,2-dihydroxy-5-(methylthio)pent-1-en-3-one:oxygen oxidoreductase, EC 1.13.11.54
   O2 + 1,2-dihydroxy-3-keto-5-methylthiopentene -> Formate + H+ + 4-methylthio 2-oxobutyrate  (cytosol)
   Genes: peg.1369